Pseudomonas_E_sp_S8_bc07_testmultiplegenomes (TheMEMOLab/SalmonMicrobialGenomeAtlas_SMGA): Porphyrin and chlorophyll metabolism
Organism: an organism or community that the file does not name
36 reactions and 46 genes.
The model file names no subsystems; reactions are grouped by the subsystem or pathway that their identifiers have in BiGG, VMH, KEGG or MetaCyc, so a group may be only a fragment of its pathway.

- 2 5-Amino-4-oxopentanoate -> 2 H2O + H+ + Porphobilinogen in the cytosol. 5 aminolevulinate hydro lyase adding 5 aminolevulinate and cyclizing porphobilinogen forming (EC 4.2.1.24), encoded by Pseudomonas_E_sp._S8_bc07__testmultiplegenomes.RAST.CDS.4807 or Pseudomonas_E_sp._S8_bc07__testmultiplegenomes.RAST.CDS.111 or Pseudomonas_E_sp._S8_bc07__testmultiplegenomes.RAST.CDS.112.
- H2O + 4 Porphobilinogen -> 4 Ammonium + Hydroxymethylbilane in the cytosol. porphobilinogen 4 2 carboxyethyl 3 carboxymethylpyrrol 2 ylmethyltransferase hydrolysing (EC 2.5.1.61, 4.3.1.8), encoded by Pseudomonas_E_sp._S8_bc07__testmultiplegenomes.RAST.CDS.4784.
- Hydroxymethylbilane <-> H2O + Uroporphyrinogen III in the cytosol. Hydroxymethylbilane hydro lyasecyclizing (EC 4.2.1.75), encoded by Pseudomonas_E_sp._S8_bc07__testmultiplegenomes.RAST.CDS.4785.
- 4 H+ + Uroporphyrinogen III -> 4 CO2 + Coproporphyrinogen III in the cytosol. Uroporphyrinogen III carboxy lyase (EC 4.1.1.37), encoded by Pseudomonas_E_sp._S8_bc07__testmultiplegenomes.RAST.CDS.4009.
- 2 H+ + O2 + Coproporphyrinogen III -> 2 H2O + 2 CO2 + Protoporphyrinogen IX in the cytosol. Coproporphyrinogen oxygen oxidoreductasedecarboxylating (EC 1.3.3.3), encoded by Pseudomonas_E_sp._S8_bc07__testmultiplegenomes.RAST.CDS.4418.
- 2 S-Adenosyl-L-methionine + Coproporphyrinogen III -> 2 CO2 + 2 L-Methionine + Protoporphyrinogen IX + 2 5'-Deoxyadenosine in the cytosol. coproporphyrinogen III S adenosyl L methionine oxidoreductasedecarboxylating (EC 1.3.98.3, 1.3.99.22), encoded by Pseudomonas_E_sp._S8_bc07__testmultiplegenomes.RAST.CDS.2355.
- ATP + Cob(I)alamin -> Inorganic triphosphate + Adenosylcobalamin in the cytosol. ATP cobIalamin Co beta adenosyltransferase (EC 2.5.1.17), encoded by Pseudomonas_E_sp._S8_bc07__testmultiplegenomes.RAST.CDS.6035 or Pseudomonas_E_sp._S8_bc07__testmultiplegenomes.RAST.CDS.6777.
- N1-(alpha-D-ribosyl)-5,6-dimethylbenzimidazole + Adenosine-GDP-cobinamide <-> H+ + GMP + Adenosylcobalamin in the cytosol. R05223 (EC 2.7.8.26), encoded by Pseudomonas_E_sp._S8_bc07__testmultiplegenomes.RAST.CDS.6793 or Pseudomonas_E_sp._S8_bc07__testmultiplegenomes.RAST.CDS.6792.
- 5-Amino-4-oxopentanoate <-> L-Glutamate 1-semialdehyde in the cytosol. S 4 Amino 5 oxopentanoate 4 5 aminomutase (EC 5.4.3.8), encoded by (Pseudomonas_E_sp._S8_bc07__testmultiplegenomes.RAST.CDS.5387 or Pseudomonas_E_sp._S8_bc07__testmultiplegenomes.RAST.CDS.299) or Pseudomonas_E_sp._S8_bc07__testmultiplegenomes.RAST.CDS.299.
- 2 H+ + Siroheme <-> Fe2+ + Sirohydrochlorin in the cytosol. S Adenosyl L methionine uroporphyrin III C methyltransferase (EC 4.99.1.4), encoded by Pseudomonas_E_sp._S8_bc07__testmultiplegenomes.RAST.CDS.335 or Pseudomonas_E_sp._S8_bc07__testmultiplegenomes.RAST.CDS.336.
- 4 H+ + O2 + 4 Fe2+ -> 2 H2O + 4 Iron (Fe3+) in the cytosol. FeII oxygen oxidoreductase (EC 1.16.3.1), encoded by Pseudomonas_E_sp._S8_bc07__testmultiplegenomes.RAST.CDS.5917 or Pseudomonas_E_sp._S8_bc07__testmultiplegenomes.RAST.CDS.5268 or Pseudomonas_E_sp._S8_bc07__testmultiplegenomes.RAST.CDS.5267.
- Fe2+ + Protoporphyrin <-> 2 H+ + Protoheme in the cytosol. protoheme ferro lyase protoporphyrin forming (EC 4.99.1.1), encoded by Pseudomonas_E_sp._S8_bc07__testmultiplegenomes.RAST.CDS.1183 or Pseudomonas_E_sp._S8_bc07__testmultiplegenomes.RAST.CDS.5640.
- H2O + Protoheme + Farnesyl diphosphate -> H+ + Diphosphate + Heme O in the cytosol. protoheme IX farnesyltransferase (EC 2.5.1.-), encoded by Pseudomonas_E_sp._S8_bc07__testmultiplegenomes.RAST.CDS.5737 or Pseudomonas_E_sp._S8_bc07__testmultiplegenomes.RAST.CDS.4370.
- NAD+ + Dihydrosirohydrochlorin <-> 2 H+ + NADH + Sirohydrochlorin in the cytosol. S Adenosyl L methionine uroporphyrin III C methyltransferase (EC 1.3.1.76), encoded by Pseudomonas_E_sp._S8_bc07__testmultiplegenomes.RAST.CDS.335 or Pseudomonas_E_sp._S8_bc07__testmultiplegenomes.RAST.CDS.336.
- S-Adenosyl-L-methionine + Dihydrosirohydrochlorin <-> H+ + S-Adenosyl-L-homocysteine + Precorrin 3 A in the cytosol. S adenosyl L methionine precorrin 4 C20 methyltransferase (EC 2.1.1.130), encoded by Pseudomonas_E_sp._S8_bc07__testmultiplegenomes.RAST.CDS.3762.
- S-Adenosyl-L-methionine + Precorrin 3B <-> 2 H+ + S-Adenosyl-L-homocysteine + Precorrin 4 in the cytosol. S adenosyl L methionine precorrin 3B C17 methyltransferase (EC 2.1.1.131), encoded by Pseudomonas_E_sp._S8_bc07__testmultiplegenomes.RAST.CDS.3761.
- S-Adenosyl-L-methionine + Precorrin 4 <-> H+ + S-Adenosyl-L-homocysteine + Precorrin 5 in the cytosol. S adenosyl L methionine precorrin 4 C11 methyltransferase (EC 2.1.1.133), encoded by Pseudomonas_E_sp._S8_bc07__testmultiplegenomes.RAST.CDS.715.
- H2O + S-Adenosyl-L-methionine + Precorrin 5 <-> 2 H+ + S-Adenosyl-L-homocysteine + Acetate + Precorrin 6A in the cytosol. R05219 (EC 2.1.1.152), encoded by Pseudomonas_E_sp._S8_bc07__testmultiplegenomes.RAST.CDS.1963.
- NADP+ + Precorrin 6B <-> H+ + NADPH + Precorrin 6A in the cytosol. precorrin 6Y NADP plus oxidoreductase (EC 1.3.1.54), encoded by Pseudomonas_E_sp._S8_bc07__testmultiplegenomes.RAST.CDS.3769.
- 2 H+ + O2 + NADH + Precorrin 3 A -> H2O + NAD+ + Precorrin 3B in the cytosol. precorrin 3A NADH oxygen oxidoreductase 20 hydroxylating (EC 1.14.13.83), encoded by Pseudomonas_E_sp._S8_bc07__testmultiplegenomes.RAST.CDS.3764.
- Nicotinate D-ribonucleotide + 5,6-Dimethylbenzimidazole <-> H+ + Nicotinate + N1-(5-Phospho-alpha-D-ribosyl)-5,6-dimethylbenzimidazole in the cytosol. Nicotinate nucleotide dimethylbenzimidazole phospho D ribosyltransferase (EC 2.4.2.21), encoded by Pseudomonas_E_sp._S8_bc07__testmultiplegenomes.RAST.CDS.6790.
- H2O + N1-(5-Phospho-alpha-D-ribosyl)-5,6-dimethylbenzimidazole -> Phosphate + N1-(alpha-D-ribosyl)-5,6-dimethylbenzimidazole in the cytosol. R04594 (EC 3.1.3.73), encoded by Pseudomonas_E_sp._S8_bc07__testmultiplegenomes.RAST.CDS.6791.
- 4 H+ + Uroporphyrinogen I(8-) -> 4 CO2 + Coproporphyrinogen I in the cytosol. Uroporphyrinogen I carboxy lyase (EC 4.1.1.37), encoded by Pseudomonas_E_sp._S8_bc07__testmultiplegenomes.RAST.CDS.4009.
- 2 S-Adenosyl-L-methionine + Precorrin 6B -> 2 H+ + CO2 + 2 S-Adenosyl-L-homocysteine + Precorrin 8 in the cytosol. S Adenosyl L methionine 1 precorrin 6Y C5 15 methyltransferase C 12 decarboxylating (EC 2.1.1.132), encoded by Pseudomonas_E_sp._S8_bc07__testmultiplegenomes.RAST.CDS.3768.
- 3 H+ + Precorrin 8 <-> Hydrogenobyrinate in the cytosol. Precorrin 8X 11 12 methylmutase (EC 5.4.1.2, 5.4.99.61), encoded by Pseudomonas_E_sp._S8_bc07__testmultiplegenomes.RAST.CDS.3763.
- ATP + H+ + Cob(I)yrinate a,c diamide -> Inorganic triphosphate + Adenosyl cobyrinate diamide in the cytosol. ATP cobIyrinic acid a c diamide Cobeta adenosyltransferase (EC 2.5.1.17), encoded by Pseudomonas_E_sp._S8_bc07__testmultiplegenomes.RAST.CDS.6035 or Pseudomonas_E_sp._S8_bc07__testmultiplegenomes.RAST.CDS.6777.
- 4 ATP + 4 H2O + 4 L-Glutamine + Adenosyl cobyrinate diamide -> 4 H+ + 4 ADP + 4 Phosphate + 4 L-Glutamate + Adenosyl-cobyric acid in the cytosol. R05225 (EC 6.3.5.10), encoded by Pseudomonas_E_sp._S8_bc07__testmultiplegenomes.RAST.CDS.6787 or Pseudomonas_E_sp._S8_bc07__testmultiplegenomes.RAST.CDS.6786.
- ATP + Adenosyl-cobyric acid + D-1-Aminopropan-2-ol O-phosphate -> H+ + ADP + Phosphate + Adenosyl cobinamide phosphate in the cytosol. adenosylcobyric acid R 1 aminopropan 2 yl phosphate ligase (EC 6.3.1.10), encoded by Pseudomonas_E_sp._S8_bc07__testmultiplegenomes.RAST.CDS.6783 or Pseudomonas_E_sp._S8_bc07__testmultiplegenomes.RAST.CDS.6782.
- GTP + Adenosyl cobinamide phosphate -> H+ + Diphosphate + Adenosine-GDP-cobinamide in the cytosol. R05222 (EC 2.7.7.62), encoded by Pseudomonas_E_sp._S8_bc07__testmultiplegenomes.RAST.CDS.6788 or Pseudomonas_E_sp._S8_bc07__testmultiplegenomes.RAST.CDS.6789.
- ATP + Adenosyl-cobyric acid + 1-Aminopropan-2-ol -> H+ + ADP + Phosphate + Adenosyl cobinamide in the cytosol. adenosylcobyric acid R 1 aminopropan 2 ol ligase ADP forming (EC 6.3.1.10), encoded by Pseudomonas_E_sp._S8_bc07__testmultiplegenomes.RAST.CDS.6783 or Pseudomonas_E_sp._S8_bc07__testmultiplegenomes.RAST.CDS.6782.
- ATP + Adenosyl cobinamide -> H+ + ADP + Adenosyl cobinamide phosphate in the cytosol. R05221 (EC 2.7.1.156), encoded by Pseudomonas_E_sp._S8_bc07__testmultiplegenomes.RAST.CDS.6788 or Pseudomonas_E_sp._S8_bc07__testmultiplegenomes.RAST.CDS.6789.
- GTP + Adenosyl cobinamide -> H+ + GDP + Adenosyl cobinamide phosphate in the cytosol. R06558 (EC 2.7.1.156), encoded by Pseudomonas_E_sp._S8_bc07__testmultiplegenomes.RAST.CDS.6789 or Pseudomonas_E_sp._S8_bc07__testmultiplegenomes.RAST.CDS.6788.
- ATP + H2O + Co2+ + Hydrogenobyrinate a,c diamide -> 2 H+ + ADP + Phosphate + Cob(II)yrinate a,c diamide in the cytosol. hydrogenobyrinic acid a c diamide cobalt cobalt ligase ADP forming (EC 6.6.1.2), encoded by Pseudomonas_E_sp._S8_bc07__testmultiplegenomes.RAST.CDS.723 or Pseudomonas_E_sp._S8_bc07__testmultiplegenomes.RAST.CDS.722.
- H+ + L-Threonine O-3-phosphate -> CO2 + D-1-Aminopropan-2-ol O-phosphate in the cytosol. L threonine O 3 phosphate carboxy lyase (EC 4.1.1.81), encoded by Pseudomonas_E_sp._S8_bc07__testmultiplegenomes.RAST.CDS.6784 or Pseudomonas_E_sp._S8_bc07__testmultiplegenomes.RAST.CDS.6785.
- ATP + H+ + Cobinamide -> Inorganic triphosphate + Adenosyl cobinamide in the cytosol. ATP cobinamide Cobeta adenosyltransferase (EC 2.5.1.17), encoded by Pseudomonas_E_sp._S8_bc07__testmultiplegenomes.RAST.CDS.6035 or Pseudomonas_E_sp._S8_bc07__testmultiplegenomes.RAST.CDS.6777 or Pseudomonas_E_sp._S8_bc07__testmultiplegenomes.RAST.CDS.6777.
- 2 ATP + 2 H2O + 2 L-Glutamine + Cobyrinate -> 2 H+ + 2 ADP + 2 Phosphate + 2 L-Glutamate + Cob(II)yrinate a,c diamide in the cytosol. cobyrinate L glutamine amido ligase ADP forming (EC 6.3.5.11), encoded by Pseudomonas_E_sp._S8_bc07__testmultiplegenomes.RAST.CDS.6778 or Pseudomonas_E_sp._S8_bc07__testmultiplegenomes.RAST.CDS.6779 or Pseudomonas_E_sp._S8_bc07__testmultiplegenomes.RAST.CDS.6780.

Genes: Pseudomonas_E_sp._S8_bc07__testmultiplegenomes.RAST.CDS.4807, Pseudomonas_E_sp._S8_bc07__testmultiplegenomes.RAST.CDS.111, Pseudomonas_E_sp._S8_bc07__testmultiplegenomes.RAST.CDS.112, Pseudomonas_E_sp._S8_bc07__testmultiplegenomes.RAST.CDS.5917, Pseudomonas_E_sp._S8_bc07__testmultiplegenomes.RAST.CDS.5268, Pseudomonas_E_sp._S8_bc07__testmultiplegenomes.RAST.CDS.5267, Pseudomonas_E_sp._S8_bc07__testmultiplegenomes.RAST.CDS.4784, Pseudomonas_E_sp._S8_bc07__testmultiplegenomes.RAST.CDS.1183, Pseudomonas_E_sp._S8_bc07__testmultiplegenomes.RAST.CDS.5640, Pseudomonas_E_sp._S8_bc07__testmultiplegenomes.RAST.CDS.6035, Pseudomonas_E_sp._S8_bc07__testmultiplegenomes.RAST.CDS.6777, Pseudomonas_E_sp._S8_bc07__testmultiplegenomes.RAST.CDS.5387, Pseudomonas_E_sp._S8_bc07__testmultiplegenomes.RAST.CDS.299, Pseudomonas_E_sp._S8_bc07__testmultiplegenomes.RAST.CDS.335, Pseudomonas_E_sp._S8_bc07__testmultiplegenomes.RAST.CDS.336, Pseudomonas_E_sp._S8_bc07__testmultiplegenomes.RAST.CDS.4785, Pseudomonas_E_sp._S8_bc07__testmultiplegenomes.RAST.CDS.4009, Pseudomonas_E_sp._S8_bc07__testmultiplegenomes.RAST.CDS.4418, Pseudomonas_E_sp._S8_bc07__testmultiplegenomes.RAST.CDS.3762, Pseudomonas_E_sp._S8_bc07__testmultiplegenomes.RAST.CDS.6790, Pseudomonas_E_sp._S8_bc07__testmultiplegenomes.RAST.CDS.6791, Pseudomonas_E_sp._S8_bc07__testmultiplegenomes.RAST.CDS.3768, Pseudomonas_E_sp._S8_bc07__testmultiplegenomes.RAST.CDS.3769, Pseudomonas_E_sp._S8_bc07__testmultiplegenomes.RAST.CDS.3763, Pseudomonas_E_sp._S8_bc07__testmultiplegenomes.RAST.CDS.3761, Pseudomonas_E_sp._S8_bc07__testmultiplegenomes.RAST.CDS.715, Pseudomonas_E_sp._S8_bc07__testmultiplegenomes.RAST.CDS.3764, Pseudomonas_E_sp._S8_bc07__testmultiplegenomes.RAST.CDS.1963, Pseudomonas_E_sp._S8_bc07__testmultiplegenomes.RAST.CDS.6788, Pseudomonas_E_sp._S8_bc07__testmultiplegenomes.RAST.CDS.6789, Pseudomonas_E_sp._S8_bc07__testmultiplegenomes.RAST.CDS.6793, Pseudomonas_E_sp._S8_bc07__testmultiplegenomes.RAST.CDS.6792, Pseudomonas_E_sp._S8_bc07__testmultiplegenomes.RAST.CDS.6787, Pseudomonas_E_sp._S8_bc07__testmultiplegenomes.RAST.CDS.6786, Pseudomonas_E_sp._S8_bc07__testmultiplegenomes.RAST.CDS.723, Pseudomonas_E_sp._S8_bc07__testmultiplegenomes.RAST.CDS.722, Pseudomonas_E_sp._S8_bc07__testmultiplegenomes.RAST.CDS.6783, Pseudomonas_E_sp._S8_bc07__testmultiplegenomes.RAST.CDS.6782, Pseudomonas_E_sp._S8_bc07__testmultiplegenomes.RAST.CDS.6784, Pseudomonas_E_sp._S8_bc07__testmultiplegenomes.RAST.CDS.6785, Pseudomonas_E_sp._S8_bc07__testmultiplegenomes.RAST.CDS.2355, Pseudomonas_E_sp._S8_bc07__testmultiplegenomes.RAST.CDS.5737, Pseudomonas_E_sp._S8_bc07__testmultiplegenomes.RAST.CDS.4370, Pseudomonas_E_sp._S8_bc07__testmultiplegenomes.RAST.CDS.6778, Pseudomonas_E_sp._S8_bc07__testmultiplegenomes.RAST.CDS.6779, Pseudomonas_E_sp._S8_bc07__testmultiplegenomes.RAST.CDS.6780